A KEGG organism pathway
Organism: Pseudomonas sp. Y39-6 (Prokaryotes > Bacteria > other Gammaproteobacteria > Pseudomonas)
The steps and any description are KEGG's general ones. This genome's genes are matched to them by orthology.

[Reaction sequence 1]
(1) Hydroxyproline <=> cis-4-Hydroxy-D-proline (R03296, EC 5.1.1.8). Catalysed by 4-hydroxyproline epimerase: HXW90_16140.
(2) cis-4-Hydroxy-D-proline => 1-Pyrroline-4-hydroxy-2-carboxylate. cis-4-Hydroxy-D-proline + Acceptor <=> 1-Pyrroline-4-hydroxy-2-carboxylate + Reduced acceptor (R11428, EC 1.5.99.-). Catalysed by D-hydroxyproline dehydrogenase: HXW90_16150.
(3) 1-Pyrroline-4-hydroxy-2-carboxylate => 2,5-Dioxopentanoate. 1-Pyrroline-4-hydroxy-2-carboxylate + H2O <=> 2,5-Dioxopentanoate + Ammonia (R02280, EC 3.5.4.22). Catalysed by 1-pyrroline-4-hydroxy-2-carboxylate deaminase: HXW90_16145.
(4) 2,5-Dioxopentanoate => 2-Oxoglutarate. 2,5-Dioxopentanoate + NADP+ + H2O <=> 2-Oxoglutarate + NADPH + H+ (R00264, EC 1.2.1.26). Catalysed by 2,5-dioxopentanoate dehydrogenase: HXW90_12465.

[Further reactions]
* D-Arginine => 5-Guanidino-2-oxopentanoate. D-Arginine + Acceptor + H2O <=> 5-Guanidino-2-oxopentanoate + Ammonia + Reduced acceptor (R11018, EC 1.4.99.6). Catalysed by D-arginine dehydrogenase: HXW90_12155.
* L-Arginine <=> D-Arginine (R00567, EC 5.1.1.10). Catalysed by amino-acid racemase: HXW90_15800.
* L-Alanine <=> D-Alanine (R00401, EC 5.1.1.1). Catalysed by alanine racemase: alr (HXW90_30470).
* D-Alanine => D-Alanyl-D-alanine. ATP + 2 D-Alanine <=> ADP + Orthophosphate + D-Alanyl-D-alanine (R01150, EC 6.3.2.4). Catalysed by D-alanine-D-alanine ligase: ddlA (HXW90_03380), HXW90_05345.
* L-Glutamine <=> D-Glutamine (R00579, EC 5.1.1.10). Catalysed by amino-acid racemase: HXW90_15800.
* D-Glutamine => D-Glutamate. D-Glutamine + H2O <=> D-Glutamate + Ammonia (R01579, EC 3.5.1.2, 3.5.1.38). Catalysed by glutaminase: glsB (HXW90_17030); glutamin-(asparagin-)ase: HXW90_21105.
* D-Glutamate => UDP-N-acetylmuramoyl-L-alanyl-D-glutamate. ATP + UDP-N-acetylmuramoyl-L-alanine + D-Glutamate <=> ADP + Orthophosphate + UDP-N-acetylmuramoyl-L-alanyl-D-glutamate (R02783, EC 6.3.2.9). Catalysed by UDP-N-acetylmuramoylalanine--D-glutamate ligase: HXW90_05325.
* L-Glutamate <=> D-Glutamate (R00260, EC 5.1.1.3). Catalysed by glutamate racemase: HXW90_03825.
* L-Serine <=> D-Serine (R00589, EC 5.1.1.10). Catalysed by amino-acid racemase: HXW90_15800.
* L-Ornithine <=> D-Ornithine (R00672, EC 5.1.1.10). Catalysed by amino-acid racemase: HXW90_15800.
* D-Phenylalanine => Phenylpyruvate. D-Phenylalanine + H2O + Quinone <=> Phenylpyruvate + Ammonia + Hydroquinone (R01374, EC 1.4.5.1). Catalysed by D-amino-acid dehydrogenase: HXW90_29305, HXW90_30480.
* L-Cysteine <=> D-Cysteine (R00903, EC 5.1.1.10). Catalysed by amino-acid racemase: HXW90_15800.
* D-Cysteine => Pyruvate. D-Cysteine + H2O <=> Hydrogen sulfide + Ammonia + Pyruvate (R01874, EC 4.4.1.15). Catalysed by D-cysteine desulfhydrase: HXW90_01145.
* LL-2,6-Diaminoheptanedioate <=> meso-2,6-Diaminoheptanedioate (R02735, EC 5.1.1.7). Catalysed by diaminopimelate epimerase: HXW90_10895, dapF (HXW90_16930), dapF (HXW90_30315).
* meso-2,6-Diaminoheptanedioate => L-Lysine. meso-2,6-Diaminoheptanedioate <=> L-Lysine + CO2 (R00451, EC 4.1.1.20). Catalysed by diaminopimelate decarboxylase: lysA (HXW90_30310).
* L-Lysine <=> D-Lysine (R00460, EC 5.1.1.10). Catalysed by amino-acid racemase: HXW90_15800.

Name of this pathway: D-Amino acid metabolism - Pseudomonas sp. Y39-6
KEGG pathway psyq00470
Class: Metabolism > Metabolism of other amino acids

[Modules complete in this genome]
* Hydroxyproline degradation, trans-4-hydroxy-L-proline => 2-oxoglutarate (M00948)
